Rectum.out.p_ctg.gfa.seq.fa.len.circular.fa.143 (ParkinsonLab/ChickenGIT_modeling): UTP and CTP dephosphorylation I
Organism: an organism or community that the file does not name
3 reactions and 2 genes.

1. ATP phosphohydrolase (protein-secreting) (rxn00062_c0), EC 7.6.2.2, 3.6.3.44
   H2O + ATP → Phosphate + H+ + ADP  (cytosol)
   Genes: Rectum_out_p_ctg_gfa_seq_fa_len_circular_866849_865164

2. UTP:ammonia ligase(ADP-forming) (rxn00410_c0), EC 6.3.4.2
   ATP + NH3 + UTP → Phosphate + 2 H+ + ADP + CTP  (cytosol)
   Genes: Rectum_out_p_ctg_gfa_seq_fa_len_circular_1049420_1047822

3. UTP:L-glutamine amido-ligase (ADP-forming) (rxn00412_c0), EC 6.3.4.2
   H2O + ATP + L-Glutamine + UTP → Phosphate + 2 H+ + ADP + L-Glutamate + CTP  (cytosol)
   Genes: Rectum_out_p_ctg_gfa_seq_fa_len_circular_1049420_1047822

Genes: Rectum_out_p_ctg_gfa_seq_fa_len_circular_866849_865164, Rectum_out_p_ctg_gfa_seq_fa_len_circular_1049420_1047822